Arginine and proline metabolism in Staphylococcus aureus M0770
Subsystem of AGORA2 Staphylococcus aureus M0770, a genome-scale metabolic model of Staphylococcus aureus M0770, version 2.01. It holds 24 reactions and 25 genes.

1. 5-deoxyadenosine nuclosidase
   5-Deoxyadenosine + H2O => 5-deoxyribose + Adenine  (cytosol)

2. acetylornithine transaminase, EC 2.6.1.11
   N(2)-acetyl-L-ornithine + 2-Oxoglutarate <=> 2-acetamido-5-oxopentanoate + L-glutamate  (cytosol)
   Genes: 1158696.3.1195_7.peg

3. ornithine transacetylase, EC 2.3.1.35
   N(2)-acetyl-L-ornithine + L-glutamate <=> N-acetyl-L-glutamate(2-) + Ornithine  (cytosol)
   Genes: 1158696.3.344_17.peg

4. acetylglutamate kinase, EC 2.7.2.8
   N-acetyl-L-glutamate(2-) + ATP => N-acetyl-L-gamma-glutamyl phosphate(3-) + ADP  (cytosol)
   Genes: 1158696.3.1194_19_1.peg

5. ornithine transaminase, EC 2.6.1.13
   2-Oxoglutarate + Ornithine => L-Glutamate 5-semialdehyde + L-glutamate  (cytosol)
   Genes: U3E_RS10230

6. Adenosylmethionine Decarboxylase, EC 4.1.1.50
   S-Adenosyl-L-methionine + H+ => S-Adenosylmethioninamine + CO2  (cytosol)

7. allophanate hydrolase, EC 3.5.1.54
   Allophanate + H2O + 3 H+ => 2 CO2 + 2 Ammonium  (cytosol)
   Genes: (U3E_RS12935 or U3E_RS17770) and (U3E_RS12930 or U3E_RS17775)

8. amidase, EC 3.5.1.4
   4-Guanidinobutanamide + H2O => 4-Guanidinobutanoate + Ammonium  (cytosol)
   Genes: U3E_RS06015

9. amidase, EC 3.5.1.4
   H2O + 2-Phenylacetamide => Ammonium + phenylacetate  (cytosol)
   Genes: U3E_RS06015

10. amidase, EC 3.5.1.4
   Acetamide + H2O => Acetate + Ammonium  (cytosol)
   Genes: U3E_RS06015

11. amidase, EC 3.5.1.4
   Acrylamide + H2O => acrylate + Ammonium  (cytosol)
   Genes: U3E_RS06015

12. Arginine deiminase, EC 3.5.3.6
   L-arginine + H2O => L-citrulline + Ammonium  (cytosol)
   Genes: U3E_RS08980

13. arginine decarboxylase, EC 4.1.1.19
   L-arginine + H+ => agmatinium(2+) + CO2  (cytosol)
   Genes: U3E_RS11695

14. agmatinase, EC 3.5.3.11
   agmatinium(2+) + H2O => Putrescine + Urea  (cytosol)

15. urease, EC 3.5.1.5
   H2O + 2 H+ + Urea => CO2 + 2 Ammonium  (cytosol)
   Genes: (U3E_RS07270 and U3E_RS07280 and U3E_RS07275) or (U3E_RS07295 and U3E_RS07285 and U3E_RS07290 and U3E_RS07300)

16. Carbamate kinase, EC 2.7.2.2
   ATP + CO2 + Ammonium <=> ADP + Carbamoyl phosphate + 2 H+  (cytosol)
   Genes: U3E_RS08965 or U3E_RS15335

17. L-Erythro-4-Hydroxyglutamate:2-Oxoglutarate Aminotransferase, EC 2.6.1.1
   2-Oxoglutarate + erythro-4-hydroxy-L-glutamate(1-) => 4-hydroxy-2-oxoglutarate(2-) + L-glutamate  (cytosol)
   Genes: U3E_RS05660

18. methylthioadenosine nucleosidase, EC 3.2.2.16
   5-Methylthioadenosine + H2O => 5-Methylthio-D-ribose + Adenine  (cytosol)
   Genes: U3E_RS17720 and U3E_RS17720

19. Nitric Oxide Synthase (Intermediate Forming), EC 1.14.13.39
   L-arginine + H+ + NADPH + O2 => H2O + NADP+ + N-(omega)-Hydroxyarginine  (cytosol)
   Genes: U3E_RS05555

20. N-(omega)-Hydroxyarginine,NADPH:oxygen oxidoreductase (nitric-oxide-forming), EC 1.14.13.165
   NADPH + 2 N-(omega)-Hydroxyarginine + 2 O2 => 2 L-citrulline + 2 H2O + H+ + NADP+ + 2 Nitric oxide  (cytosol)
   Genes: U3E_RS05555

21. L-ProlineNADP+ 5-oxidoreductase, EC 1.5.1.2
   NADP+ + L-proline <=> 1-Pyrroline-5-carboxylate + 2 H+ + NADPH  (cytosol)
   Genes: U3E_RS17260

22. L-ProlineNAD+ 5-Oxidoreductase, EC 1.5.1.2, 1.5.99.8
   NAD+ + L-proline => 1-Pyrroline-5-carboxylate + 2 H+ + NADH  (cytosol)
   Genes: U3E_RS17260

23. Proline Dehydrogenase, EC 1.5.-.-, 1.5.99.8
   FAD + L-proline => 1-Pyrroline-5-carboxylate + FADH2 + H+  (cytosol)
   Genes: U3E_RS04640

24. Proline dehydrogenase (trans-4-Hydroxy-L-proline), EC 1.5.99.8
   trans-4-hydroxy-L-proline + FAD <=> L-1-Pyrroline-3-hydroxy-5-carboxylate + FADH2 + H+  (cytosol)
   Genes: U3E_RS04640